Benzoate degradation in Escherichia coli O104 H4 str 01 09591
Subsystem of AGORA2 Escherichia coli O104 H4 str 01 09591, a genome-scale metabolic model of Escherichia coli O104 H4 str 01 09591, version 2.01. It holds 3 reactions and 2 genes.

- Coenzyme A + 3-Oxoadipyl-CoA -> Acetyl-CoA + Succinyl-CoA in the cytosol. 3-oxoadipyl-CoA thiolase (EC 2.3.1.174), no gene assigned.
- cis-1,2-dihydroxycyclohexa-3,5-diene-1-carboxylate + Nicotinamide adenine dinucleotide -> Catechol + Carbon dioxide + proton + Nicotinamide adenine dinucleotide - reduced in the cytosol. 1,2-dihydrodihydroxybenzoate dehydrogenase (EC 1.3.1.25), encoded by WP_000347664.1.
- Benzoylformate + proton <-> Benzaldehyde + Carbon dioxide in the cytosol. benzoylformate carboxy-lyase, encoded by HUSEC41_RS10170.